One subsystem of v4.1.2 (Halion1/dFBA-Y.lipo), a genome-scale metabolic model of Yarrowia lipolytica: 13 reactions and 7 genes.

1. acid phosphatase (secreted), EC 3.1.3.2
   H2O + FMN -> phosphate + riboflavin  (extracellular)
   Genes: YALI0C06930g
   Evidence: PMID 13405892
   Note: Reaction curated in iYali4.0

2. adenylate kinase, EC 2.7.4.3
   AMP + ATP -> 2 ADP  (cytoplasm)
   Genes: YALI0B00704g
   Note: Reaction included due to bidirectional BLAST with S. cerevisiae gene, added by getModelFromHomology

3. adenylate kinase, EC 2.7.4.10
   AMP + ATP -> 2 ADP  (mitochondrion)
   Genes: YALI0F26521g
   Note: Reaction included due to orthology and bidirectional BLAST with S. cerevisiae gene, added by getModelFromHomology

4. adenylate kinase (GTP), EC 2.7.4.10
   AMP + GTP <-> ADP + GDP  (mitochondrion)
   Genes: YALI0F26521g
   Note: Reaction included due to orthology and bidirectional BLAST with S. cerevisiae gene, added by getModelFromHomology

5. alkaline phosphatase (dihydroneopterin), EC 3.1.3.1, 3.1.3.54, 3.1.7.6
   7,8-dihydroneopterin 3'-triphosphate + 3 H2O -> 7,8-dihydroneopterin + 2 H+ + 3 phosphate  (cytoplasm)
   Genes: YALI0F16709g
   Note: Reaction included due to orthology and bidirectional BLAST with S. cerevisiae gene, added by getModelFromHomology

6. hydroxyethylthiazole kinase, EC 2.5.1.3, 2.7.1.50
   5-(2-hydroxyethyl)-4-methylthiazole + ATP -> 4-methyl-5-(2-phosphonooxyethyl)thiazole + ADP + H+  (cytoplasm)
   Genes: YALI0C15554g
   Note: Reaction included due to orthology with S. cerevisiae gene, added by getModelFromHomology

7. thiamine-phosphate diphosphorylase, EC 2.5.1.3, 2.7.1.50
   4-amino-2-methyl-5-diphosphomethylpyrimidine + 4-methyl-5-(2-phosphonooxyethyl)thiazole + H+ -> diphosphate + TMP  (cytoplasm)
   Genes: YALI0C15554g
   Note: Reaction included due to orthology with S. cerevisiae gene, added by getModelFromHomology

8. hydroxymethylpyrimidine kinase (ATP), EC 2.7.1.49, 2.7.4.7
   4-amino-5-hydroxymethyl-2-methylpyrimidine + ATP -> 4-amino-2-methyl-5-phosphomethylpyrimidine + ADP + H+  (cytoplasm)
   Genes: YALI0E04224g
   Note: Reaction included due to orthology with S. cerevisiae gene, added by getModelFromHomology

9. phosphomethylpyrimidine kinase, EC 2.7.1.49, 2.7.4.7
   4-amino-2-methyl-5-phosphomethylpyrimidine + ATP -> 4-amino-2-methyl-5-diphosphomethylpyrimidine + ADP  (cytoplasm)
   Genes: YALI0E04224g
   Evidence: PMID 10383756
   Note: Reaction included due to orthology with S. cerevisiae gene, added by getModelFromHomology

10. thiamin diphosphatase, EC 3.1.3.2
   2 H2O + TDP -> H+ + 2 phosphate + thiamine  (extracellular)
   Genes: YALI0C06930g
   Note: Reaction curated in iYali4.0

11. thiamin phosphatase, EC 3.1.3.2
   H2O + TMP -> phosphate + thiamine  (extracellular)
   Genes: YALI0C06930g
   Note: Reaction curated in iYali4.0

12. thiamine diphosphokinase, EC 2.7.6.2
   ATP + thiamine -> AMP + H+ + TDP  (cytoplasm)
   Genes: YALI0E21351g
   Note: Reaction included due to orthology with S. cerevisiae gene, added by getModelFromHomology

13. thiamine-diphosphate kinase, EC 2.7.6.2
   ATP + TDP -> ADP + TTP  (cytoplasm)
   Genes: YALI0E21351g
   Note: Reaction included due to orthology with S. cerevisiae gene, added by getModelFromHomology

Genes: YALI0C06930g, YALI0B00704g, YALI0F26521g, YALI0F16709g, YALI0C15554g, YALI0E04224g, YALI0E21351g

Subsystem: Thiamine metabolism